One subsystem of AzL2_transposed_filled_constrained (YahyaFarooqi/AntiGEM), a genome-scale metabolic model of Bacillus subtilis subsp. subtilis str. 168: 8 reactions and 10 genes.
The model file names no subsystems; reactions are grouped by the subsystem or pathway that their identifiers have in BiGG, VMH, KEGG or MetaCyc, so a group may be only a fragment of its pathway.

reaction | equation | compartment | EC | gene rule | PMID
Alkaline phosphatase  Dihydroneopterin | 2-Amino-4-hydroxy-6-(erythro-1,2,3-trihydroxypropyl)dihydropteridine triphosphate + 3 H2O -> Dihydroneopterin + 2 H+ + 3 Phosphate | cytosol | 3.1.3.1 | phoA or phoB | -
Glycolaldehyde dehydrogenase | Glycolaldehyde + H2O + NAD+ -> Glycolate + 2 H+ + NADH | cytosol | 1.2.1.21 | aldY or aldX or dhaS | -
2-amino-4-hydroxy-6-hydroxymethyldihydropteridine diphosphokinase | 2 Amino 4 hydroxy 6 hydroxymethyl 7 8 dihydropteridine + ATP -> 2 Amino 4 hydroxy 6 hydroxymethyl 7 8 dihydropteridine diphosphate + AMP + H+ | cytosol | - | folK | -
Dihydropteroate synthase | 2 Amino 4 hydroxy 6 hydroxymethyl 7 8 dihydropteridine diphosphate + 4-Aminobenzoate -> Dihydropteroate + Diphosphate | cytosol | 2.5.1.15 | folP | -
Methylenetetrahydrofolate dehydrogenase (NADP) | 5,10-Methylenetetrahydrofolate + NADP+ -> 5,10-Methenyltetrahydrofolate + NADPH | cytosol | 1.5.1.5 | folD | -
Methenyltetrahydrofolate cyclohydrolase | H2O + 5,10-Methenyltetrahydrofolate -> 10-Formyltetrahydrofolate + H+ | cytosol | 3.5.4.9, 1.5.1.15 | folD | -
Formyltetrahydrofolate deformylase | 10-Formyltetrahydrofolate + H2O -> Formate + H+ + 5,6,7,8-Tetrahydrofolate | cytosol | 3.5.1.10 | purU | -
5 10 methylenetetrahydrofolatereductase  NADPH | 2 H+ + 5,10-Methylenetetrahydrofolate + NADPH -> 5-Methyltetrahydrofolate + NADP+ | cytosol | 1.5.1.20 | samT | -

Subsystem: Folate Metabolism